A KEGG organism pathway
Organism: Burkholderia thailandensis MSMB59 (Prokaryotes > Bacteria > Betaproteobacteria > Burkholderia)
Derived from the reference map by orthology, which does not show that the pathway is active here.
Only part of this genome's gene assignments is listed here.

[Reactions]
  L-Methionine => S-Adenosyl-L-methionine. Orthophosphate + Diphosphate + S-Adenosyl-L-methionine <=> ATP + L-Methionine + H2O (R00177, EC 2.5.1.6). Catalysed by S-adenosylmethionine synthetase: metK (BTHA_258).
  cis-beta-D-Glucosyl-2-hydroxycinnamate => cis-2-Hydroxycinnamate. cis-beta-D-Glucosyl-2-hydroxycinnamate + H2O <=> cis-2-Hydroxycinnamate + D-Glucose (R04998, EC 3.2.1.21). Catalysed by beta-glucosidase: BTHA_4371.
  3-Dehydroshikimate => 3,5-Dehydroshikimate. 3-Dehydroshikimate + NADP+ <=> 3,5-Dehydroshikimate + NADPH + H+ (R12885, EC 1.1.1.25). Catalysed by shikimate dehydrogenase: aroE (BTHA_957).

Name of this pathway: Biosynthesis of various plant secondary metabolites - Burkholderia thailandensis MSMB59
KEGG pathway btv00999
Class: Metabolism > Biosynthesis of other secondary metabolites
